Cardiolipin Biosynthesis CL(16:1(9Z)/22:5(7Z,10Z,13Z,16Z,19Z)/20:4(5Z,8Z,11Z,14Z)/22:5(7Z,10Z,13Z,16Z,19Z)) (SMP0078069, PW079085)

Organism: Bos taurus
Category: Metabolic

Summary:
Cardiolipin (CL) is an important component of the inner mitochondrial membrane where it constitutes about 20% of the total lipid composition. It is essential for the optimal function of numerous enzymes that are involved in mitochondrial energy metabolism. (Wikipedia) Cardiolipin biosynthesis occurs mainly in the mitochondria, but there also exists an alternative synthesis route for CDP-diacylglycerol that takes place in the endoplasmic reticulum. This second route may supplement this pathway. All membrane-localized enzymes are coloured dark green in the image. First, dihydroxyacetone phosphate (or glycerone phosphate) from glycolysis is used by the cytosolic enzyme glycerol-3-phosphate dehydrogenase [NAD(+)] to synthesize sn-glycerol 3-phosphate. Second, the mitochondrial outer membrane enzyme glycerol-3-phosphate acyltransferase esterifies an acyl-group to the sn-1 position of sn-glycerol 3-phosphate to form 1-acyl-sn-glycerol 3-phosphate (lysophosphatidic acid or LPA). Third, the enzyme 1-acyl-sn-glycerol-3-phosphate acyltransferase converts LPA into phosphatidic acid (PA or 1,2-diacyl-sn-glycerol 3-phosphate) by esterifying an acyl-group to the sn-2 position of the glycerol backbone. PA is then transferred to the inner mitochondrial membrane to continue cardiolipin synthesis. Fourth, magnesium-dependent phosphatidate cytidylyltransferase catalyzes the conversion of PA into CDP-diacylglycerol. Fifth, CDP-diacylglycerol--glycerol-3-phosphate 3-phosphatidyltransferase synthesizes phosphatidylglycerophosphate (PGP). Sixth, phosphatidylglycerophosphatase and protein-tyrosine phosphatase dephosphorylates PGP to form phosphatidylglycerol (PG). Last, cardiolipin synthase catalyzes the synthesis of cardiolipin by transferring a phosphatidyl group from a second CDP-diacylglycerol to PG. It requires a divalent metal cation cofactor.

Reactions:
1. NADH + Dihydroxyacetone phosphate + Hydrogen Ion => NAD + Glycerol 3-phosphate; catalysed by Glycerol-3-phosphate dehydrogenase [NAD(+)], cytoplasmic (GPD1)
2. Palmitoleyl-CoA + Glycerol 3-phosphate => Coenzyme A + LPA(16:1(9Z)/0:0); catalysed by Dihydroxyacetone phosphate acyltransferase (GNPAT)
3. Clupanodonoyl-CoA + LPA(16:1(9Z)/0:0) => Coenzyme A + PA(16:1(9Z)/22:5(7Z,10Z,13Z,16Z,19Z)); catalysed by 1-acyl-sn-glycerol-3-phosphate acyltransferase delta (AGPAT4)
4. Transport: PA(16:1(9Z)/22:5(7Z,10Z,13Z,16Z,19Z)) [Mitochondrial Outer Membrane] => PA(16:1(9Z)/22:5(7Z,10Z,13Z,16Z,19Z)) [Mitochondrial Inner Membrane]
5. PA(16:1(9Z)/22:5(7Z,10Z,13Z,16Z,19Z)) + Cytidine triphosphate => Pyrophosphate + CDP-DG(16:1(9Z)/22:5(7Z,10Z,13Z,16Z,19Z)); catalysed by Phosphatidate cytidylyltransferase 2 (CDS2); EC 2.7.7.41
6. Glycerol 3-phosphate + CDP-DG(16:1(9Z)/22:5(7Z,10Z,13Z,16Z,19Z)) => Cytidine monophosphate + PGP(16:1(9Z)/22:5(7Z,10Z,13Z,16Z,19Z)); catalysed by CDP-diacylglycerol--glycerol-3-phosphate 3-phosphatidyltransferase, mitochondrial (PGS1); EC 2.7.8.5
7. PGP(16:1(9Z)/22:5(7Z,10Z,13Z,16Z,19Z)) + Water => PG(16:1(9Z)/22:5(7Z,10Z,13Z,16Z,19Z)) + Phosphate; catalysed by Protein tyrosine phosphatase, mitochondrial 1 (PTPMT1)
8. CDP-DG(20:4(5Z,8Z,11Z,14Z)/22:5(7Z,10Z,13Z,16Z,19Z)) + PG(16:1(9Z)/22:5(7Z,10Z,13Z,16Z,19Z)) => Cytidine monophosphate + CL(16:1(9Z)/22:5(7Z,10Z,13Z,16Z,19Z)/20:4(5Z,8Z,11Z,14Z)/22:5(7Z,10Z,13Z,16Z,19Z)); catalysed by CRLS1 protein (CRLS1)

Linked pathways:
Glycolysis via Dihydroxyacetone phosphate

Proteins:
Glycerol-3-phosphate dehydrogenase [NAD(+)], cytoplasmic (GPD1, Q5EA88); Phosphatidate cytidylyltransferase 2 (CDS2, A0JNC1); Dihydroxyacetone phosphate acyltransferase (GNPAT, A4IF87); CDP-diacylglycerol--glycerol-3-phosphate 3-phosphatidyltransferase, mitochondrial (PGS1, Q2KJ28); CRLS1 protein (CRLS1, A5PJS7); Protein tyrosine phosphatase, mitochondrial 1 (PTPMT1, Q2NKZ7); 1-acyl-sn-glycerol-3-phosphate acyltransferase delta (AGPAT4, Q5E9R2)

Metabolites:
CDP-DG(16:1(9Z)/22:5(7Z,10Z,13Z,16Z,19Z)); CDP-DG(20:4(5Z,8Z,11Z,14Z)/22:5(7Z,10Z,13Z,16Z,19Z)); CL(16:1(9Z)/22:5(7Z,10Z,13Z,16Z,19Z)/20:4(5Z,8Z,11Z,14Z)/22:5(7Z,10Z,13Z,16Z,19Z)); Clupanodonoyl-CoA; Coenzyme A; Cytidine monophosphate; Cytidine triphosphate; Dihydroxyacetone phosphate; Glycerol 3-phosphate; Hydrogen Ion; LPA(16:1(9Z)/0:0); NAD; NADH; PA(16:1(9Z)/22:5(7Z,10Z,13Z,16Z,19Z)); PG(16:1(9Z)/22:5(7Z,10Z,13Z,16Z,19Z)); PGP(16:1(9Z)/22:5(7Z,10Z,13Z,16Z,19Z)); Palmitoleyl-CoA; Phosphate; Pyrophosphate; Water